AGORA2 Bacillus cereus BAG6O 1: Lipopolysaccharide biosynthesis
Organism: Bacillus cereus BAG6O 1
3 reactions and 6 genes.

- D-Glycero-D-manno-heptose 1,7-bisphosphate + H2O → D-Glycero-D-manno-heptose 1-phosphate + phosphate in the cytosol. D-glycero-D-manno-heptose 1,7-bisphosphate phosphatase (EC 3.1.3.82, 3.1.3.83), encoded by IEK_RS16415.
- CTP + 3-Deoxy-D-manno-2-octulosonate → CMP-3-deoxy-D-manno-octulosonate + Diphosphate in the cytosol. 3-deoxy-manno-octulosonate cytidylyltransferase (EC 2.7.7.38), encoded by IEK_RS26600 or (IEK_RS08625 or WP_000813595.1).
- dTDP-4-dehydro-6-deoxy-L-mannose(2-) + H+ + NADPH ⇌ dTDP-L-rhamnose + NADP+ in the cytosol. dTDP-4-dehydrorhamnose reductase, reversible (EC 1.1.1.133), encoded by (IEK_RS20950 or IEK_RS01565) or (IEK_RS01565 or IEK_RS20950).

Genes: IEK_RS16415, IEK_RS26600, IEK_RS08625, WP_000813595.1, IEK_RS20950, IEK_RS01565